# Nucleotide excision repair - Klebsiella pneumoniae subsp. pneumoniae 1084 (serotype K1)
KEGG pathway kpp03420
Organism: Klebsiella pneumoniae subsp. pneumoniae 1084 (serotype K1) (Prokaryotes > Bacteria > Enterobacteria > Klebsiella)
Genes are placed on KEGG's reference pathway by orthology. The organism may not use every step.
Class: Genetic Information Processing > Replication and repair

Nucleotide excision repair (NER) is a mechanism to recognize and repair bulky DNA damage caused by compounds, environmental carcinogens, and exposure to UV-light. In humans hereditary defects in the NER pathway are linked to at least three diseases: xeroderma pigmentosum (XP), Cockayne syndrome (CS), and trichothiodystrophy (TTD). The repair of damaged DNA involves at least 30 polypeptides within two different sub-pathways of NER known as transcription-coupled repair (TCR-NER) and global genome repair (GGR-NER). TCR refers to the expedited repair of lesions located in the actively transcribed strand of genes by RNA polymerase II (RNAP II). In GGR-NER the first step of damage recognition involves XPC-hHR23B complex together with XPE complex (in prokaryotes, uvrAB complex). The following steps of GGR-NER and TCR-NER are similar.

Genes:
  A79E_3118: Transcription-repair coupling factor [K03723; EC 5.6.2.4]
  A79E_4745: Excinuclease ABC subunit [K03701]
  A79E_3437: Excinuclease ABC subunit [K03702]
  A79E_1820: Excinuclease ABC subunit [K03703]
